One subsystem of Arabidopsis_lyrata_SEED_model (dengxiao01/model_contorl), a genome-scale metabolic model of Arabidopsis lyrata: 3 reactions and 10 genes.
The model file names no subsystems; reactions are grouped by the subsystem or pathway that their identifiers have in BiGG, VMH, KEGG or MetaCyc, so a group may be only a fragment of its pathway.

1. RXN-9673, EC 6.2.1.3
   ATP + CoA + Linoleate → PPi + AMP + Linoleoyl-CoA  (stroma_0)
   Genes: 489570 or 322371 or 476923 or 477894 or 935712 or 492484 or 474081 or 474909 or 352166 or 905775

2. RXN-9673, EC 6.2.1.3
   ATP + CoA + Linoleate → PPi + AMP + Linoleoyl-CoA  (endoplasmic_Reticulum_0)
   Genes: 489570 or 322371 or 476923 or 477894 or 935712 or 492484 or 474081 or 474909 or 352166 or 905775

3. RXN-9673, EC 6.2.1.3
   ATP + CoA + Linoleate → PPi + AMP + Linoleoyl-CoA  (peroxisome_0)
   Genes: 489570 or 322371 or 476923 or 477894 or 935712 or 492484 or 474081 or 474909 or 352166 or 905775

Genes: 489570, 322371, 476923, 477894, 935712, 492484, 474081, 474909, 352166, 905775

Subsystem: gamma-linolenate biosynthesis II (animals)